Soybean_GSMM (LucianaMartins26/DielModels), a genome-scale metabolic model of an organism or community that the file does not name: subsystems with one or two reactions (part 3 of 4)
The model file names no subsystems; reactions are grouped by the subsystem or pathway that their identifiers have in BiGG, VMH, KEGG or MetaCyc, so a group may be only a fragment of its pathway.

retinol biosynthesis
1. retinol: NADP+ oxidoreductase
   all-trans-retinol + NADP+ ⇌ NADPH + H+ + all-trans-retinal  (cytosol)
   Genes: GN7V-59470 or GN7V-54358 or GN7V-52143 or GN7V-61167 or GN7V-48284 or GN7V-41331 or GN7V-63543 or GN7V-65234 or GN7V-65446 or GN7V-65522

superpathway of sulfide oxidation (Acidithiobacillus ferrooxidans)
1. RXN-10851
   2 S-sulfanylglutathione + 2 H+ ⇌ bisorganyltrisulfane + hydrogen sulfide  (cytosol)

L-glutamate degradation IV
1. 4-hydroxybutanoate:NADP+ oxidoreductase
   4-hydroxybutanoate + NADP+ → NADPH + H+ + succinate semialdehyde  (cytosol)
   Genes: GN7V-48329 or GN7V-61279
2. 4-aminobutyrate--pyruvate transaminase
   GABA + pyruvate → L-alanine + succinate semialdehyde  (mitochondrion)

L-ascorbate biosynthesis V
1. rxn07491
   aldehydo-D-galacturonate + NADPH + H+ → aldehydo-L-galactonate + NADP+  (cytosol)
2. galactonolactonase
   aldehydo-L-galactonate + H+ → L-galactono-1,4-lactone + H2O  (cytosol)

urate conversion to allantoin II
1. FAD-dependent urate hydroxylase
   NADH + oxygen + H+ + Urate → 5-hydroxyisourate + NAD + H2O  (cytosol)
   Genes: GN7V-41762

lupeol biosynthesis
1. lupeol synthase
   (3S)-2,3-epoxy-2,3-dihydrosqualene ⇌ lupeol  (cytosol)
   Genes: GN7V-64087 or GN7V-59744

free phenylpropanoid acid biosynthesis
1. rxn02554
   ferulate + NADPH + oxygen + H+ → 5-hydroxyferulate + NADP+ + H2O  (cytosol)
   Genes: GN7V-49962 or GN7V-50513
2. S-Adenosyl-L-methionine:3,4-dihydroxy-trans-cinnamate
   5-hydroxyferulate + S-adenosyl-L-methionine → S-adenosyl-L-homocysteine + H+ + sinapate  (cytosol)

t-anethole biosynthesis
1. anol synthase
   coumaryl acetate + NADPH → Acetate + trans-anol + NADP+  (cytosol)
2. trans-anol O-methyltransferase
   trans-anol + S-adenosyl-L-methionine → S-adenosyl-L-homocysteine + t-anethole + H+  (cytosol)
   Genes: GN7V-46598

pyridoxal 5'-phosphate biosynthesis II
1. D-ribose 5-phosphate,D-glyceraldehyde 3-phosphate pyridoxal 5'-phosphate-lyase
   keto-D-ribose 5-phosphate + D-glyceraldehyde 3-phosphate + L-glutamine → L-glutamate + H+ + pyridoxal 5'-phosphate + phosphate + 3 H2O  (cytosol)
   Genes: GN7V-41274 or GN7V-42050 or GN7V-44377 or GN7V-47631 or GN7V-47785

D-galacturonate degradation III
1. L-glyceraldehyde reductase
   Glycerol + NADP+ → L-glyceraldehyde + NADPH + H+  (cytosol)

oxidized GTP and dGTP detoxification
1. 8-oxo-dGTP diphosphatase
   8-oxo-dGTP + H2O → 8-oxo-dGMP + diphosphate + H+  (cytosol)
   Genes: GN7V-44698 or GN7V-49923 or GN7V-42032 or GN7V-51401 or GN7V-66322 or GN7V-66363 or GN7V-66737
2. RXN-11397
   8-oxo-GTP + H2O → 8-oxo-GMP + diphosphate + H+  (cytosol)
   Genes: GN7V-44698 or GN7V-49923 or GN7V-42032 or GN7V-51401 or GN7V-66322 or GN7V-66737

glucosinolate biosynthesis from tryptophan
1. RXN-11413
   E-indol-3-ylacetaldoxime + NADPH + oxygen + H+ → indole-3-acetonitrile oxide + NADP+ + 2 H2O  (cytosol)
   Genes: GN7V-46368 or GN7V-63939 or GN7V-63631 or GN7V-45548 or GN7V-51560 or GN7V-62190 or GN7V-61100 or GN7V-49656 or GN7V-57100 or GN7V-54627 or GN7V-42369 or GN7V-48231 or GN7V-42142 or GN7V-60008 or GN7V-41931 or GN7V-65158
2. UDP-glucose:N-hydroxy-2-phenylethanethioamide
   UDP-α-D-glucose + indolylmethylthiohydroximate → indolylmethyl-desulfoglucosinolate + UDP  (cytosol)
   Genes: GN7V-43759 or GN7V-53440

glucosinolate biosynthesis from trihomomethionine
1. RXN-11416
   6-Methylthiohexanaldoxime + NADP+ → 1-(methylsulfanyl)-6-aci-nitrohexane + NADPH + H+  (cytosol)
2. RXNQT-4325
   UDP-α-D-glucose + 6-methylthiohexylhydroximate → 5-methylthiopentyldesulfoglucosinolate + H+ + UDP  (cytosol)
   Genes: GN7V-43759 or GN7V-53440

glucosinolate biosynthesis from tetrahomomethionine
1. RXNQT-4326
   UDP-α-D-glucose + 7-methylthioheptylhydroximate → 6-methylthiohexyldesulfoglucosinolate + H+ + UDP  (cytosol)
   Genes: GN7V-43759 or GN7V-53440
2. RXN-11417
   7-Methylthioheptanaldoxime + NADPH + oxygen + H+ → 1-(methylsulfanyl)-7-aci-nitroheptane + NADP+ + 2 H2O  (cytosol)

glucosinolate biosynthesis from pentahomomethionine
1. RXNQT-4327
   UDP-α-D-glucose + 8-methylthiooctylhydroximate → 7-methylthioheptyldesulfoglucosinolate + H+ + UDP  (cytosol)
   Genes: GN7V-43759 or GN7V-53440
2. RXN-11418
   8-Methylthiooctanaldoxime + NADPH + oxygen + H+ → 1-(methylsulfanyl)-8-aci-nitrooctane + NADP+ + 2 H2O  (cytosol)

glucosinolate biosynthesis from hexahomomethionine
1. RXNQT-4328
   UDP-α-D-glucose + 9-methylthiononylhydroximate → 8-methylthiooctyldesulfoglucosinolate + H+ + UDP  (cytosol)
   Genes: GN7V-43759 or GN7V-53440
2. RXN-11419
   9-Methylthiononanaldoxime + NADPH + oxygen + H+ → 1-(methylsulfanyl)-9-aci-nitrononane + NADP+ + 2 H2O  (cytosol)

phloridzin biosynthesis
1. RXN-11468
   4-dihydrocoumaroyl-CoA + 3 malonyl-CoA + 3 H+ → 3 CO2 + 4 CoA + phloretin  (cytosol)

nonaprenyl diphosphate biosynthesis II
1. At-SPS1
   5 Isopentenyldiphosphate + geranylgeranyl diphosphate → 5 diphosphate + all-trans-nonaprenyl diphosphate  (cytosol)
   Genes: GN7V-45865 or GN7V-44331 or GN7V-45670 or GN7V-64966 or GN7V-62846 or GN7V-61139

stachyose degradation
1. R03634
   stachyose + H2O → α-D-galactose + raffinose  (cytosol)
   Genes: GN7V-52423 or GN7V-60720 or GN7V-62060
2. R06070
   raffinose + H2O → α-D-galactose + sucrose  (cytosol)
   Genes: GN7V-56545 or GN7V-55550 or GN7V-53410 or GN7V-48532 or GN7V-53469

(Z)-phenylmethanethial S-oxide biosynthesis
1. RXN-11524
   petiveriin + H2O → ammonium + phenylmethanesulfenate + pyruvate  (cytosol)
   Genes: GN7V-64935 or GN7V-65052 or GN7V-66151 or GN7V-66795 or GN7V-66872 or GN7V-66961 or GN7V-41903

norspermidine biosynthesis
1. carboxynorspermidine synthase
   carboxynorspermidine + NADP+ + H2O → propane-1,3-diamine + L-aspartate-semialdehyde + NADPH + H+  (cytosol)
   Genes: GN7V-64826

spermidine biosynthesis II
1. carboxyspermidine synthase
   carboxyspermidine + NADP+ + H2O → L-aspartate-semialdehyde + NADPH + H+ + putrescine  (cytosol)
   Genes: GN7V-64826

salicylate glucosides biosynthesis I
1. RXN-11658
   salicylate + UDP-α-D-glucose → salicylate 2-O-β-D-glucoside + H+ + UDP  (cytosol)
   Genes: GN7V-52465 or GN7V-51816 or GN7V-42717 or GN7V-55129 or GN7V-46804 or GN7V-42579 or GN7V-53610 or GN7V-41356 or GN7V-58566 or GN7V-64817

salicylate glucosides biosynthesis III
1. RXN-11659
   salicylate + UDP-α-D-glucose → salicylate β-D-glucose ester + UDP  (cytosol)
   Genes: GN7V-52465 or GN7V-51816 or GN7V-42717 or GN7V-55129 or GN7V-46804 or GN7V-42579 or GN7V-53610 or GN7V-41356 or GN7V-58566 or GN7V-64817

benzoyl-beta-D-glucopyranose biosynthesis
1. RXN-11660
   benzoate + UDP-α-D-glucose → benzoyl-β-D-glucopyranose + UDP  (cytosol)
   Genes: GN7V-52465 or GN7V-51816 or GN7V-64817

pyruvate fermentation to butanoate
1. (S)-3-Hydroxybutanoyl-CoA:NAD+ oxidoreductase
   NAD + (S)-3-hydroxybutanoyl-CoA ⇌ acetoacetyl-CoA + NADH + H+  (cytosol)
   Genes: GN7V-46046 or GN7V-61677
2. (S)-3-hydroxybutanoyl-CoA dehydrogenase
   (S)-3-hydroxybutanoyl-CoA → crotonyl-CoA + H2O  (cytosol)
   Genes: GN7V-50298 or GN7V-63183 or GN7V-66931

salicylate glucosides biosynthesis II
1. RXN-11705
   UDP-α-D-glucose + gentisate → 2,5-dihydroxybenzoate 5-O-β-D-glucoside + H+ + UDP  (cytosol)
   Genes: GN7V-63091 or GN7V-50467 or GN7V-60547

lotaustralin degradation
1. RXN-9674
   lotaustralin + H2O → (2R)-2-hydroxy-2-methylbutanenitrile + β-D-glucose  (cytosol)
   Genes: GN7V-46267 or GN7V-58121 or GN7V-63805 or GN7V-50885 or GN7V-56280 or GN7V-56739 or GN7V-56685 or GN7V-62184 or GN7V-44095 or GN7V-55407 or GN7V-43185 or GN7V-49335 or GN7V-60498 or GN7V-54351 or GN7V-48140 or GN7V-59716 or GN7V-47387 or GN7V-41169 or GN7V-41120 or GN7V-52880
2. (2R)-2-Hydroxy-2-methylbutanenitrile butan-2-one-lyase (cyanide forming)
   (2R)-2-hydroxy-2-methylbutanenitrile → hydrogen cyanide + butan-2-one  (cytosol)

cholesterol biosynthesis (algae, late side-chain reductase)
1. 4α,14α-dimethyl-5α-cholesta-8,24-dien-3β-ol 14-demethylase
   4α,14α-dimethyl-5α-cholesta-8,24-dien-3β-ol + 3 NADPH + 3 oxygen + 2 H+ → 4α-methyl-5α-cholesta-8,14,24-trien-3β-ol + Formate + 3 NADP+ + 4 H2O  (cytosol)

cholesterol biosynthesis III (via desmosterol)
1. RXN-11887
   5α-cholesta-7,24-dien-3β-ol + NADH + oxygen + H+ → 7-Dehydrodesmosterol + NAD + 2 H2O  (cytosol)

sesquiterpenoid phytoalexins biosynthesis
1. (-)-vetispiradiene monooxygenase
   (-)-vetispiradiene + NADPH + oxygen + H+ → solavetivol + NADP+ + H2O  (cytosol)
   Genes: GN7V-50916 or GN7V-57284 or GN7V-58041 or GN7V-60245 or GN7V-51836 or GN7V-63708 or GN7V-52476 or GN7V-47294 or GN7V-45415 or GN7V-61179 or GN7V-45241 or GN7V-45151 or GN7V-57112 or GN7V-59282 or GN7V-51840 or GN7V-44841 or GN7V-62758 or GN7V-56132 or GN7V-44716 or GN7V-50215 or GN7V-56054 or GN7V-49389 or GN7V-61341 or GN7V-52004 or GN7V-43073 or GN7V-48167 or GN7V-42165 or GN7V-47864 or GN7V-47967 or GN7V-53480 or GN7V-46981 or GN7V-52571 or GN7V-46773 or GN7V-40560 or GN7V-54548
2. solavetivol monooxygenase
   solavetivol + NADPH + oxygen + H+ → solavetivone + NADP+ + 2 H2O  (cytosol)
   Genes: GN7V-50916 or GN7V-57284 or GN7V-58041 or GN7V-60245 or GN7V-51836 or GN7V-63708 or GN7V-52476 or GN7V-47294 or GN7V-45415 or GN7V-61179 or GN7V-45241 or GN7V-45151 or GN7V-57112 or GN7V-59282 or GN7V-51840 or GN7V-44841 or GN7V-62758 or GN7V-56132 or GN7V-44716 or GN7V-50215 or GN7V-56054 or GN7V-49389 or GN7V-61341 or GN7V-52004 or GN7V-43073 or GN7V-48167 or GN7V-42165 or GN7V-47864 or GN7V-47967 or GN7V-53480 or GN7V-46981 or GN7V-52571 or GN7V-46773 or GN7V-40560 or GN7V-54548

assimilatory sulfate reduction III
1. AMP,sulfite:thioredoxin-disulfide oxidoreductase (adenosine-5'-phosphosulfate-forming)
   AMP + an oxidized thioredoxin + 2 H+ + Sulfite → adenosine 5'-phosphosulfate + a reduced thioredoxin  (cytosol)
   Genes: GN7V-57753 or GN7V-57103 or GN7V-53124

indole-3-acetate biosynthesis II
1. N,N-dihydroxy-L-tryptophan carboxy-lyase
   N,N-dihydroxy-L-tryptophan + H+ → CO2 + E-indol-3-ylacetaldoxime + H2O  (cytosol)
2. indole-3-pyruvate monooxygenase
   indole-3-pyruvate + NADPH + oxygen + H+ → CO2 + indole-3-acetate + NADP+ + H2O  (cytosol)
   Genes: GN7V-58230 or GN7V-63432 or GN7V-63289 or GN7V-56938 or GN7V-51016 or GN7V-55993 or GN7V-50664 or GN7V-53244 or GN7V-44017 or GN7V-50074 or GN7V-43875 or GN7V-61725 or GN7V-63079 or GN7V-55153 or GN7V-60381 or GN7V-45832 or GN7V-42828 or GN7V-42814 or GN7V-48168 or GN7V-47273 or GN7V-59337 or GN7V-47073 or GN7V-46483 or GN7V-46511

4-hydroxyindole-3-carbonyl nitrile biosynthesis
1. indol-3-ylacetaldoxime isomerase
   E-indol-3-ylacetaldoxime ⇌ (Z)-indol-3-ylacetaldoxime  (cytosol)

cinnamate and 3-hydroxycinnamate degradation to 2-hydroxypentadienoate
1. 2-hydroxy-6-ketononotrienedioate hydrolase
   (2Z,4E,7E)-2-hydroxy-6-oxonona-2,4,7-triene-1,9-dioate + H2O → (2Z)-2-hydroxypenta-2,4-dienoate + fumarate + H+  (cytosol)
   Genes: GN7V-64820 or GN7V-65582 or GN7V-66074 or GN7V-66544 or GN7V-66962

D-galactose degradation IV
1. β-D-galactose reductase
   galactitol + NADP+ ⇌ β-D-galactose + NADPH + H+  (cytosol)
   Genes: GN7V-58316 or GN7V-57627 or GN7V-47279 or GN7V-51172 or GN7V-57066 or GN7V-64125 or GN7V-55080 or GN7V-60903 or GN7V-47739 or GN7V-41103 or GN7V-45977 or GN7V-63791

Triacylglycerol degradation
1. GA 56
   tributyrin + H2O → butanoate + 1,2-dibutyrin + H+  (cytosol)
   Genes: GN7V-66374

spermine and spermidine degradation III
1. AtPAO3
   oxygen + spermidine + H2O → 3-aminopropanal + hydrogen peroxide + putrescine  (cytosol)
   Genes: GN7V-57491 or GN7V-57836 or GN7V-59157 or GN7V-56338 or GN7V-44932 or GN7V-43756 or GN7V-49764 or GN7V-60976 or GN7V-60836 or GN7V-47911 or GN7V-53484 or GN7V-41254 or GN7V-53025 or GN7V-40510 or GN7V-58466 or GN7V-46016 or GN7V-62231 or GN7V-59659 or GN7V-48571 or GN7V-60367 or GN7V-59372 or GN7V-64417

solasodine glycosylation
1. UDP-glucose:sterol 3-O-beta-D-glucosyltransferase
   UDP-α-D-glucose + solasodine → solasodine 3-O-β-D-glucopyranoside + H+ + UDP  (cytosol)
   Genes: GN7V-43278 or GN7V-64261 or GN7V-48002 or GN7V-64797

gallate biosynthesis
1. 3-dehydroshikimate dehydrogenase
   3-dehydroshikimate + NADP+ → 3,5-didehydroshikimate + NADPH + H+  (cytosol)
   Genes: GN7V-64219 or GN7V-63374 or GN7V-59393
2. RXN-12132
   3,5-didehydroshikimate → gallate  (cytosol)

L-rhamnose degradation II
1. 2-keto-3-deoxy-L-rhamnoate aldolase
   2-dehydro-3-deoxy-L-rhamnonate → (S)-lactaldehyde + pyruvate  (cytosol)
   Genes: GN7V-56328
2. NADP+ L-lactaldehyde dehydrogenase
   (S)-lactaldehyde + NADP+ + H2O → (S)-lactate + NADPH + 2 H+  (cytosol)

UTP and CTP dephosphorylation II
1. UTP diphosphohydrolase
   UTP + 2 H2O → 2 H+ + 2 phosphate + UMP  (cytosol)
   Genes: GN7V-45860 or GN7V-61299 or GN7V-61016 or GN7V-63180
2. ATP diphosphohydrolase (phosphate-forming)
   CTP + 2 H2O → CMP + 2 H+ + 2 phosphate  (cytosol)

sulfoquinovosyl diacylglycerol biosynthesis
1. UDP-6-sulfo-6-deoxyglucose sulfohydrolase
   UDP-α-D-glucose + H+ + Sulfite → UDP-α-D-sulfoquinovopyranose + H2O  (cytosol)
   Genes: GN7V-54237 or GN7V-61252

staphyloxanthin biosynthesis
1. presqualene diphosphate synthase
   2 (2E,6E)-farnesyl diphosphate → presqualene diphosphate + diphosphate  (cytosol)
   Genes: GN7V-64978 or GN7V-42480 or GN7V-57575

scopoletin biosynthesis
1. feruloyl-coA 6'-hydroxylase
   2-oxoglutarate + feruloyl-CoA + oxygen → CO2 + 6'-hydroxyferuloyl-CoA + succinate  (cytosol)
   Genes: GN7V-51845 or GN7V-45410 or GN7V-63199 or GN7V-45114 or GN7V-52947 or GN7V-51512 or GN7V-41871 or GN7V-62769 or GN7V-64034 or GN7V-66167
2. RXN-12350
   6'-hydroxyferuloyl-CoA → CoA + scopoletin  (cytosol)

jasmonoyl-L-isoleucine inactivation
1. RXN-12421
   (+)-7-iso-jasmonoyl-L-isoleucine + NADPH + oxygen + H+ → (3R, 7S)-12-hydroxy-jasmonoyl-L-isoleucine + NADP+ + H2O  (cytosol)
   Genes: GN7V-64075 or GN7V-45009 or GN7V-44606 or GN7V-43920 or GN7V-60707 or GN7V-60147 or GN7V-61164 or GN7V-59347 or GN7V-49168 or GN7V-52831 or GN7V-55320

λ-carrageenan degradation
1. RXN-12428
   neo-λ-carrahexaose + H2O → neo-λ-carratetraose + neo-λ-carrabiose  (cytosol)
   Genes: GN7V-66462 or GN7V-66800

homophytochelatin biosynthesis
1. RXN-12529
   homoglutathione + GSH → γ-Glu-Cys-γ-Glu-Cys-β-Ala + Glycine  (cytosol)
   Genes: GN7V-55332 or GN7V-47843 or G-14597

ethylene biosynthesis III (microbes)
1. RXN-12541
   2 IRON(II) + 2 oxygen → 2 Fe3+ + 2 superoxide anion  (cytosol)

4-oxopentanoate degradation
1. RXN-12561
   acetyl-CoA + propanoyl-CoA → CoA + β-ketovaleryl-CoA  (cytosol)

base-degraded thiamine salvage
1. 4-amino-5-aminomethyl-2-methylpyrimidine aminohydrolase
   aminomethylpyrimidine + H2O → ammonium + hydroxymethylpyrimidine  (cytosol)
   Genes: GN7V-65490 or GN7V-66638

chrysoeriol biosynthesis
1. luteolin O-methyltransferase
   luteolin + S-adenosyl-L-methionine → chrysoeriol + S-adenosyl-L-homocysteine + H+  (cytosol)
   Genes: GN7V-63765 or GN7V-61761 or GN7V-49716 or GN7V-60969 or GN7V-56670 or G-11281

glutathione degradation (DUG pathway-yeast)
1. glutathione hydralase (periplasmic)
   GSH + H2O → L-cysteinyl-glycine + L-glutamate  (cytosol)
   Genes: GN7V-54697 or GN7V-52966 or GN7V-59635 or GN7V-44731 or GN7V-46518

sphingolipid biosynthesis (yeast)
1. RXN-12642
   sphinganine (C20) + NADP+ → 3-dehydrosphinganine (C20) + NADPH + H+  (cytosol)
   Genes: GN7V-42081 or GN7V-58504

6-gingerol analog biosynthesis (engineered)
1. RXN-12669
   octanoyl-CoA + oxygen → trans-oct-2-enoyl-CoA + hydrogen peroxide  (cytosol)
2. (S)-3-hydroxyoctanoyl-CoA dehydrogenase
   (S)-3-hydroxyoctanoyl-CoA + NAD → 3-oxooctanoyl-CoA + NADH + H+  (cytosol)

pyrethrin I biosynthesis
1. pyrethrin I synthase
   (S)-pyrethrolone + (1R,3R)-chrysanthemoyl CoA → CoA + pyrethrin I  (cytosol)
   Genes: GN7V-45751 or GN7V-42801 or GN7V-48485 or GN7V-41575 or GN7V-53493 or GN7V-65368 or GN7V-65664 or GN7V-66201 or GN7V-66297 or GN7V-67083
2. pyrethrin I hydrolase
   pyrethrin I + H2O → (S)-pyrethrolone + (1R)-trans-chrysanthemate + H+  (cytosol)
   Genes: GN7V-45751 or GN7V-42801 or GN7V-48485 or GN7V-41575 or GN7V-53493 or GN7V-65368 or GN7V-65664 or GN7V-66201 or GN7V-66297 or GN7V-67083

superpathway of cholesterol degradation I (cholesterol oxidase)
1. 4,5-9,10-diseco-3-hydroxy-5,9,17-trioxoandrosta-1(10),2-diene-4-oate hydrolase
   (1E,2Z)-3-hydroxy-5,9,17-trioxo-4,5:9,10-disecoandrosta-1 (10),2-dien-4-oate + H2O → 3-[(3aS,4S,7aS)-7a-methyl-1,5-dioxo-octahydro-1H-inden-4-yl]propanoate + (2Z,4Z)-2-hydroxyhexa-2,4-dienoate + H+  (cytosol)
   Genes: GN7V-65872 or GN7V-66399 or GN7V-66713 or GN7V-66799 or GN7V-66974

Diterpenoid biosynthesis
1. rxn04227
   abieta-7,13-dien-18-ol + NADPH + oxygen + H+ → abieta-7,13-diene-18-al + NADP+ + 2 H2O  (cytosol)
   Genes: GN7V-64764 or GN7V-65175 or GN7V-66100 or GN7V-66315 or GN7V-66491 or GN7V-66599 or GN7V-44311 or GN7V-44700 or GN7V-45267 or GN7V-46757 or GN7V-51186 or GN7V-51473 or GN7V-52814 or GN7V-53093 or GN7V-53890 or GN7V-54698 or GN7V-56298 or GN7V-58726 or GN7V-60409 or GN7V-60509

L-ascorbate degradation III
1. RXN-12869
   2 L-dehydro-ascorbate + oxygen → 2 cyclic-2,3-O-oxalyl-L-threonate + 2 H+  (cytosol)
2. RXN-12872
   cyclic-2,3-O-oxalyl-L-threonate ⇌ cyclic- 3,4-O-oxalyl-L-threonate  (cytosol)

dTDP-D-olivose, dTDP-D-oliose and dTDP-D-mycarose biosynthesis
1. dTDP-4-oxo-2,6-dideoxy-D-glucose 4-ketoreductase (dTDP-D-oliose producing)
   dTDP-D-oliose + NADP+ → dTDP-4-oxo-2,6-dideoxy-α-D-glucose + NADPH + H+  (cytosol)
   Genes: GN7V-66815

dTDP-D-forosamine biosynthesis
1. RXN-12943
   dTDP-(2R,6S)-6-hydroxy-2-methyl-3-oxo-3,6-dihydro-2H-pyran-4-olate + H+ → dTDP-3,4-didehydro-2,6-dideoxy-α-D-glucose  (cytosol)

umbelliferone biosynthesis
1. 4-coumaroyl-CoA 2'-hydroxylase
   2-oxoglutarate + oxygen + 4-coumaryl-CoA → CO2 + 2,4-dihydroxycinnamoyl-CoA + succinate  (cytosol)
   Genes: GN7V-51845 or GN7V-45410 or GN7V-63199 or GN7V-52947 or GN7V-51512 or GN7V-66167
2. RXN-12965
   2,4-dihydroxycinnamoyl-CoA → CoA + umbelliferone  (cytosol)

nicotine degradation I (pyridine pathway)
1. 2-oxoglutaramate amidase
   2-oxoglutaramate + H2O → 2-oxoglutarate + ammonium  (cytosol)

nicotine degradation II (pyrrolidine pathway)
1. RXN-13077
   N-methylmyosmine + H+ + H2O → pseudooxynicotine  (cytosol)

kanamycin biosynthesis
1. 2-deoxystreptamine glucosyltransferase
   2-deoxystreptamine + UDP-α-D-glucose → 2'-deamino-2'-hydroxyparomamine + H+ + UDP  (cytosol)
   Genes: GN7V-64920
2. 2-deoxystreptamine N-acetyl-D-glucosaminyltransferase
   2-deoxystreptamine + UDP-N-acetyl-α-D-glucosamine → 2'-N-acetylparomamine + H+ + UDP  (cytosol)
   Genes: GN7V-64920

NADPH repair (eukaryotes)
1. (6S)-6beta-hydroxy-1,4,5,6-tetrahydronicotinamide-adenine-dinucleotide-phosphate hydro-lyase (ATP-hydrolysing; NADPH-forming)
   ATP + (S)-NADPHX → ADP + NADPH + H+ + phosphate  (cytosol)
   Genes: GN7V-65869 or GN7V-65879

NADPH repair (prokaryotes)
1. (6R)-6beta-hydroxy-1,4,5,6-tetrahydronicotinamide-adenine-dinucleotide-phosphate 6-epimerase
   (R)-NADPHX ⇌ (S)-NADPHX  (cytosol)
   Genes: GN7V-51722 or GN7V-65459

2,2'-dihydroxybiphenyl degradation
1. 2,2'-dihydroxybiphenyl-3-monooxygenase
   2,2'-dihydroxybiphenyl + NADH + oxygen + H+ → 2,2',3-trihydroxybiphenyl + NAD + H2O  (cytosol)
   Genes: GN7V-64334 or GN7V-53294
2. trihydroybiphenyl 3'-monooxygenase
   2,2',3-trihydroxybiphenyl + NADH + oxygen + H+ → 2,2',3,3'-tetrahydroxybiphenyl + NAD + H2O  (cytosol)
   Genes: GN7V-64334 or GN7V-53294

2-propylphenol degradation
1. 2-propylphenol-3-monooxygenase
   2-propylphenol + NADH + oxygen + H+ → 3-propylcatechol + NAD + H2O  (cytosol)
   Genes: GN7V-64334 or GN7V-53294

2-isopropylphenol degradation
1. 2-isopropylphenol-3-monooxygenase
   2-isopropylphenol + NADH + oxygen + H+ → 3-isopropylcatechol + NAD + H2O  (cytosol)
   Genes: GN7V-64334 or GN7V-53294

(S)-propane-1,2-diol degradation
1. propanol dehydrogenase
   NAD + n-propanol → propanal + NADH + H+  (cytosol)

UREA CYCLE
1. carbamoyl-phosphate synthase
   ammonium + 2 ATP + hydrogen carbonate → 2 ADP + carbamoyl-phosphate + 2 H+ + phosphate  (cytosol)
   Genes: GN7V-62829 or GN7V-62090 or GN7V-64537 or GN7V-65751 or GN7V-65991 or GN7V-43803 or GN7V-46118 or GN7V-48118 or GN7V-49924

5-nitroanthranilate degradation
1. 2-oxo-3-(5-oxofuran-2-ylidene)propanoate lactonase
   2-oxo-3-(5-oxofuran-2-ylidene)propanoate + H2O → maleylpyruvate + H+  (cytosol)
   Genes: GN7V-65337 or GN7V-66673

hypusine biosynthesis
1. rxn07308
   NAD + spermidine → dehydrospermidine + NADH + H+  (cytosol)
   Genes: GN7V-57380

daphnetin modification
1. flavonol 3-O-glucosyltransferase
   UDP-α-D-glucose + daphnetin → 3-O-β-D-glucosyl-daphnetin + H+ + UDP  (cytosol)
   Genes: GN7V-46440 or GN7V-43572

ginsenosides biosynthesis
1. β-amyrin 28-oxidase
   β-amyrin + 3 NADPH + 3 oxygen + 2 H+ → oleanolate + 3 NADP+ + 4 H2O  (cytosol)
   Genes: GN7V-63465 or GN7V-49283 or GN7V-58057 or GN7V-61613 or GN7V-49388 or GN7V-47245 or GN7V-47142 or GN7V-65190 or GN7V-65518
2. RXN-14978_c
   protopanaxadiol + NADPH + oxygen + H+ → protopanaxatriol + NADP+ + H2O  (cytosol)
   Genes: GN7V-58584

phenylethanol biosynthesis
1. phenylacetaldehyde reductase
   NADPH + phenylacetaldehyde + H+ → 2-phenylethanol + NADP+  (cytosol)
   Genes: GN7V-57757

nitric oxide biosynthesis I (plants)
1. RXN-13564
   2 L-arginine + 2 NADPH + 2 oxygen + 2 H+ → 2 Nω-hydroxy-L-arginine + 2 NADP+ + 2 H2O  (cytosol)
   Genes: GN7V-66572 or GN7V-43585 or GN7V-46979 or GN7V-48894 or GN7V-60362
2. RXN-13565
   2 Nω-hydroxy-L-arginine + NADPH + 2 oxygen → 2 L-citrulline + NADP+ + 2 nitric oxide + H+ + 2 H2O  (cytosol)
   Genes: GN7V-66572 or GN7V-43585 or GN7V-46979 or GN7V-48894 or GN7V-60362

cocaine biosynthesis
1. RXN-13587_c
   ecgonine methyl ester + NADP+ ⇌ methyl ecgonone + NADPH + 2 H+  (cytosol)
   Genes: GN7V-51488 or GN7V-45214 or GN7V-51032 or GN7V-54226 or GN7V-54996 or GN7V-52765 or GN7V-66668

spinosyn A biosynthesis
1. spinosyn tricyclic macrolactone synthase
   11-dehydro-15-oxo spinosyn macrolactone ⇌ spinosyn tricyclic macrolactone  (cytosol)
   Genes: GN7V-65828 or GN7V-67174

4-hydroxy-2-nonenal detoxification
1. RXN-13675
   4-hydroxy-2-nonenal-glutathione conjugate + H2O → 4-hydroxy-2-nonenal-[Cys-Gly] conjugate + L-glutamate  (cytosol)

Retinol metabolism
1. retinal oxidase
   oxygen + all-trans-retinal + H2O → hydrogen peroxide + H+ + all-trans-retinoate  (cytosol)

botryococcenes and methylated squalene biosynthesis
1. Botryococcus squalene synthase
   NADP+ + diphosphate + squalene → presqualene diphosphate + NADPH + H+  (cytosol)

UDP-N-acetyl-D-galactosamine biosynthesis III
1. UDP-N-acetylgalactosamine diphosphorylase
   N-acetyl-α-D-galactosamine 1-phosphate + H+ + UTP → UDP-N-acetyl-α-D-galactosamine + diphosphate  (cytosol)
   Genes: GN7V-50492 or GN7V-61639

quercetin triglucoside biosynthesis
1. quercetin 3-glycoside 2"-glucosyltransferase
   UDP-α-D-glucose + quercetin 3-O-sophoroside → quercetin 3-O-β-D-glucosyl-(1->2)-glucosyl-(1->2)-β-D-glucoside + H+ + UDP  (cytosol)

UTP and CTP dephosphorylation I
1. Uridine 5'-monophosphate phosphohydrolase
   UMP + H2O → phosphate + uridine  (cytosol)
2. Cytidine-5'-monophosphate phosphohydrolase
   CMP + H2O → cytidine + phosphate  (cytosol)
   Genes: GN7V-52353

wogonin metabolism
1. RXN-14060_c
   wogonin + UDP-α-D-glucuronate → wogonin 7-O-β-D-glucuronate + H+ + UDP  (cytosol)
2. wogonin 7-O-glucosyltransferase
   UDP-α-D-glucose + wogonin → wogonin 7-O-β-D-glucoside + H+ + UDP  (cytosol)

L-arginine degradation I (arginase pathway)
1. L-Glutamate 5-semialdehyde:NAD+ oxidoreductase
   L-Glutamate5-semialdehyde + NAD + H2O → L-glutamate + NADH + 2 H+  (cytosol)
   Genes: GN7V-50855 or GN7V-60980 or GN7V-56669 or GN7V-42487 or GN7V-57771

tunicamycin biosynthesis
1. Uridine triphosphate pyrophosphohydrolase
   UTP + H2O → diphosphate + H+ + UMP  (cytosol)

cannabinoid biosynthesis
1. hexanoyl-CoA synthetase
   ATP + CoA + hexanoate → AMP + hexanoyl-CoA + diphosphate  (cytosol)

baicalein degradation (hydrogen peroxide detoxification)
1. baicalein peroxidase
   baicalein + hydrogen peroxide → 6,7-dehydrobaicalein + 2 H2O  (cytosol)
   Genes: GN7V-63167 or GN7V-45652 or GN7V-49340 or GN7V-53630 or GN7V-54382 or GN7V-60218 or GN7V-54163 or GN7V-59051

Fatty acid elongation
1. decanoyl-CoA C-acyltransferase
   acetyl-CoA + decanoyl-CoA → CoA + 3-oxododecanoyl-CoA  (cytosol)
2. hexanoyl-CoA C-acyltransferase
   acetyl-CoA + hexanoyl-CoA → CoA + 3-oxooctanoyl-CoA  (cytosol)

L-methionine degradation II
1. L-methionine methanethiol-lyase
   L-Methionine → (2Z)-2-aminobut-2-enoate + methanethiol + H+  (cytosol)
   Genes: GN7V-46373 or GN7V-57871 or GN7V-42135 or GN7V-64903 or GN7V-66305

ternatin C3 biosynthesis
1. delphinidin 3-(6"-malonyl)glucoside-3',5'-diglucoside-6"'-p-coumaroyltransferase
   ternatin C5 + 1-O-(4-coumaroyl)-β-D-glucose → ternatin C3 + β-D-glucose  (cytosol)
   Genes: GN7V-46161 or GN7V-42523 or GN7V-48661 or GN7V-58618 or GN7V-47401 or GN7V-66486

2-chloroacrylate degradation I
1. (S)-2-chloropropanoate:NADP+ oxidoreductase
   (S)-2-chloropropanoate + NADP+ → 2-chloroacrylate + NADPH + H+  (cytosol)
   Genes: GN7V-65104

UDP-N-acetyl-beta-L-fucosamine biosynthesis
1. RXN-14759_c
   UDP-2-acetamido-2,6-dideoxy-β-L-arabino-hexul-4-ose → UDP-2-acetamido-2,6-dideoxy-β-L-lyxo-4-hexulose  (cytosol)
   Genes: GN7V-65668

lincomycin A biosynthesis
1. RXN-14812_c
   D-fructose 6-phosphate ⇌ β-D-fructofuranose 6-phosphate  (cytosol)

octanoyl-[acyl-carrier protein] biosynthesis (mitochondria, yeast)
1. RXN-14972_c
   a 3-oxo-hexanoyl-[acp] + a malonyl-[acp] + 2 NADPH + 3 H+ → a 3-oxo-octanoyl-[acp] + a holo-[acyl-carrier protein] + CO2 + 2 NADP+ + H2O  (cytosol)
2. RXN-14973_c
   a 3-oxo-octanoyl-[acp] + 2 NADPH + 2 H+ → 2 NADP+ + octanoyl-ACP + H2O  (cytosol)

methylphosphonate degradation II
1. RXN-14995_c
   5-phospho-α-D-ribose 1,2-cyclic phosphate + H2O → D-ribofuranose 2,5-bisphosphate + H+  (cytosol)
   Genes: GN7V-64670 or GN7V-65657 or GN7V-66022 or GN7V-66454
2. RXN-14996_c
   D-ribofuranose 2,5-bisphosphate + H2O → D-ribofuranose 5-phosphate + phosphate  (cytosol)
   Genes: GN7V-64670 or GN7V-65657 or GN7V-66022 or GN7V-66454

phosphatidate biosynthesis (yeast)
1. acylglycerone phosphate reductase
   1-oleoyl-2-lyso-glycerone phosphate + NADPH + H+ → 1-oleyl-2-lyso-phosphatidate + NADP+  (cytosol)
   Genes: GN7V-54978 or GN7V-66930

phospholipid remodeling (phosphatidylcholine, yeast)
1. phospholipase A2
   1,2-dipalmitoyl-phosphatidylcholine + H2O → 1-16:0-2-lysophosphatidylcholine + palmitate + H+  (cytosol)
2. 1-acylglycerophosphocholine O-acyltransferase
   1-16:0-2-lysophosphatidylcholine + palmitoyl-CoA ⇌ 1,2-dipalmitoyl-phosphatidylcholine + CoA  (cytosol)
   Genes: GN7V-64994 or GN7V-65233 or GN7V-66036 or GN7V-66123

glycine betaine degradation I
1. L-Serine hydro-lyase (deaminating)
   L-Serine → 2-aminoprop-2-enoate + H+ + H2O  (cytosol)
   Genes: GN7V-64301 or GN7V-57026

L-cysteine degradation II
1. RXN-15129_c
   L-cysteine → 2-aminoprop-2-enoate + hydrogen sulfide + H+  (cytosol)

L-phenylalanine biosynthesis III (cytosolic, plants)
1. phenylpyruvate aminotransferase
   2-oxo-3-phenylpropanoate + L-Tyrosine ⇌ 4-hydroxyphenylpyruvate + L-Phenylalanine  (cytosol)
   Genes: GN7V-50780 or GN7V-43055 or GN7V-52548

sulfoquinovose degradation I
1. RXN-15297_c
   ATP + 6-deoxy-6-sulfo-D-fructose → ADP + 6-deoxy-6-sulfo-D-fructose 1-phosphate + H+  (cytosol)
   Genes: GN7V-64612 or GN7V-66472 or GN7V-66968

cyanidin dimalonylglucoside biosynthesis
1. cyanidin 3-O-β-glucoside-6"-O-malonyltransferase
   cyanidin-3-O-β-D-glucoside + malonyl-CoA → CoA + cyanidin 3-O-(6"-O-malonyl)-β-glucoside  (cytosol)
   Genes: GN7V-59739

elloramycin biosynthesis
1. ElmD
   12-demethyl-elloramycin + S-adenosyl-L-methionine → S-adenosyl-L-homocysteine + elloramycin + H+  (cytosol)
   Genes: GN7V-65460 or GN7V-65477 or GN7V-65543

(+)-secoisolariciresinol diglucoside biosynthesis
1. (+)-secoisolariciresinol glucosyltransferase
   UDP-α-D-glucose + (+)-secoisolariciresinol → (+)-secoisolariciresinol monoglucoside + H+ + UDP  (cytosol)
   Genes: GN7V-56229 or GN7V-56997 or GN7V-61846 or GN7V-54430 or GN7V-47476 or GN7V-47445
2. (+)-secoisolariciresinol monoglucoside glucosyltransferase
   UDP-α-D-glucose + (+)-secoisolariciresinol monoglucoside → (+)-secoisolariciresinol diglucoside + H+ + UDP  (cytosol)
   Genes: GN7V-56229 or GN7V-56997 or GN7V-61846 or GN7V-54430 or GN7V-47476 or GN7V-47445

caffeine degradation V (bacteria, via trimethylurate)
1. 1,3,7-trimethyl-5-hydroxyisourate hydrolase
   1,3,7-trimethyl-5-hydroxyisourate + H2O → 3,6,8-trimethyl-2-oxo-4-hydroxy-4-carboxy-5-ureidoimidazoline + H+  (cytosol)

linuron degradation
1. linuron hydrolase
   linuron + H2O → 3,4-dichloroaniline + CO2 + N,O-dimethylhydroxylamine  (cytosol)
   Genes: GN7V-60325 or GN7V-66391

starch degradation III
1. starch phosphorylase
   phosphate + STARCH → α-D-glucose 1-phosphate  (cytosol)

GDP-L-galactose biosynthesis
1. GDPmannose 3,5-epimerase
   GDP-α-D-mannose ⇌ GDP-β-L-galactose  (cytosol)
   Genes: GN7V-41117 or GN7V-48922 or GN7V-53540 or GN7V-54869 or GN7V-61321
2. rxn07487
   GDP-α-D-mannose → GDP-β-L-gulose  (cytosol)
   Genes: GN7V-61321 or GN7V-48922 or GN7V-54869 or GN7V-53540 or GN7V-41117

curcuminoid biosynthesis
1. trans-Cinnamate:CoA ligase (AMP-forming)
   ATP + CoA + trans-cinnamate → AMP + (E)-cinnamoyl-CoA + diphosphate  (cytosol)
   Genes: GN7V-46125 or GN7V-52216 or GN7V-50622 or GN7V-55463 or GN7V-50616 or GN7V-50615 or GN7V-62128 or GN7V-42917 or GN7V-42246 or GN7V-41835 or GN7V-53578 or GN7V-53269 or GN7V-59036 or GN7V-54556

plastoquinol-9 biosynthesis I
1. all-trans-nonaprenyl-diphosphate:homogentisate nonaprenyltransferase(decarboxylating)
   homogentisate + H+ + all-trans-nonaprenyl diphosphate → 2-methyl-6-all-trans-nonaprenyl-1,4-benzoquinol + CO2 + diphosphate  (cytosol)
   Genes: GN7V-63191 or GN7V-62864 or GN7V-64539 or GN7V-64624 or GN7V-65698 or GN7V-66911
2. RXN-2762
   2-methyl-6-all-trans-nonaprenyl-1,4-benzoquinol + S-adenosyl-L-methionine → S-adenosyl-L-homocysteine + plastoquinol-9 + H+  (cytosol)
   Genes: GN7V-65297 or GN7V-65946 or GN7V-42964 or GN7V-48246 or GN7V-52897 or GN7V-57011 or GN7V-60519

formaldehyde oxidation II (glutathione-dependent)
1. S-(hydroxymethyl)glutathione synthase
   S-hydroxymethylglutathione ⇌ formaldehyde + GSH  (cytosol)
2. S-Formylglutathione hydrolase
   S-formylglutathione + H2O → Formate + GSH + H+  (cytosol)
   Genes: GN7V-41265 or GN7V-46599

indole-3-acetate activation I
1. IAA-Ala conjugate hydrolase
   indole-3-acetyl-alanine + H2O → indole-3-acetate + L-Alanine  (cytosol)
   Genes: GN7V-41074 or GN7V-43532 or GN7V-44407 or GN7V-50505 or GN7V-50625 or GN7V-51388 or GN7V-53369 or GN7V-53372 or GN7V-55777 or GN7V-57320 or GN7V-59981 or GN7V-61649 or GN7V-63410
2. IAA-Leu conjugate hydrolase
   indole-3-acetyl-leucine + H2O → indole-3-acetate + L-Leucine  (cytosol)
   Genes: GN7V-60371

benzoyl-CoA degradation I (aerobic)
1. Succinyl-CoA:acetyl-CoA C-acyltransferase
   acetyl-CoA + succinyl-CoA → 3-oxoadipyl-CoA + CoA  (cytosol)
   Genes: GN7V-65954

UDP-alpha-D-galacturonate biosynthesis II (from D-galacturonate)
1. UTP:1-Phospho-alpha-D-galacturonate uridylyltransferase
   α-D-galacturonate 1-phosphate + H+ + UTP → diphosphate + UDP-α-D-galacturonate  (cytosol)

cis-zeatin biosynthesis
1. rxn07868
   cis-zeatin riboside monophosphate + H2O → cis-zeatin riboside + phosphate  (cytosol)
2. rxn07869
   cis-zeatin riboside + H2O → cis-zeatin + D-ribofuranose  (cytosol)

L-lysine biosynthesis III
1. rxn03012
   (S)-2,3,4,5-tetrahydrodipicolinate + H+ + H2O ⇌ L-α-amino-ε-keto-pimelate  (cytosol)

monoterpene biosynthesis
1. (E)-beta-ocimene synthase
   geranyl diphosphate → (E)-β-ocimene + diphosphate  (cytosol)
   Genes: GN7V-59076 or GN7V-42016

oleoresin monoterpene volatiles biosynthesis
1. geranyl-diphosphate diphosphate-lyase (cyclizing; tricyclene-forming)
   geranyl diphosphate → tricyclene + diphosphate  (cytosol)
   Genes: GN7V-59076 or GN7V-42016

chlorophyll a biosynthesis II
1. chlorophyllide-a:NADP+ oxidoreductase
   chlorophyllide a + NADP+ → divinylchlorophyllide a + NADPH + H+  (cytosol)
   Genes: GN7V-61604 or GN7V-42205 or GN7V-65545 or GN7V-66079 or GN7V-66650

Polyketide sugar unit biosynthesis
1. RXN-5461
   dTDP-4-dehydro-6-deoxy-α-D-glucopyranose + NADPH + H+ → dTDP-β-L-rhamnose + NADP+  (cytosol)
   Genes: GN7V-50085 or GN7V-49040 or GN7V-63844

choline biosynthesis I
1. Phosphocholine phosphohydrolase
   phosphocholine + H2O → choline + phosphate  (cytosol)
   Genes: GN7V-46444 or GN7V-46090 or GN7V-56475 or GN7V-59272 or GN7V-47792 or GN7V-47565 or GN7V-47076 or GN7V-53102

pyruvate fermentation to ethanol II
1. Pyruvate carboxy-lyase
   H+ + pyruvate → Acetaldehyde + CO2  (cytosol)

choline degradation IV
1. RXN-6268
   betaine aldehyde hydrate ⇌ betaine aldehyde + H2O  (cytosol)

beta-alanine biosynthesis I
1. 1,3-Diaminopropane:oxygen oxidoreductase (deaminating)
   propane-1,3-diamine + oxygen + H2O → ammonium + 3-aminopropanal + hydrogen peroxide  (cytosol)

gibberellin biosynthesis IV (Gibberella fujikuroi)
1. RXN-6545
   gibberellin A12-aldehyde + NADPH + oxygen + H+ → gibberellin A14-aldehyde + NADP+ + H2O  (cytosol)
   Genes: GN7V-65073

L-asparagine degradation II
1. 2-Oxosuccinamate amidohydrolase
   2-oxosuccinamate + H2O → ammonium + Oxaloacetate  (cytosol)

p-cymene degradation
1. p-cymene methyl hydroxylase
   p-cymene + NADH + oxygen + H+ → p-cumic alcohol + NAD + H2O  (cytosol)
   Genes: GN7V-65451

superpathway of benzoxazinoid glucosides biosynthesis
1. 2,4-dihydroxy-1,4-benzoxazin-3-one-glucoside dioxygenase
   2-oxoglutarate + DIBOA-β-D-glucoside + oxygen → CO2 + TRIBOA-β-D-glucoside + succinate  (cytosol)
   Genes: GN7V-47463
2. 2,4,7-trihydroxy-1,4-benzoxazin-3-one-glucoside 7-O-methyltransferase
   TRIBOA-β-D-glucoside + S-adenosyl-L-methionine → S-adenosyl-L-homocysteine + DIMBOA-β-D-glucoside + H+  (cytosol)